One subsystem of AGORA2 Acinetobacter baumannii NIPH 60, a genome-scale metabolic model of Acinetobacter baumannii NIPH 60, version 2.01: 7 reactions and 1 gene.

- O2 [periplasm] + R788 (Fostamatinib) [periplasm] => CO2 [periplasm] + H+ [cytosol] + phosphate [cytosol] + R406 [periplasm]. Glycerone Phosphate Phosphohydrolase (Fostamatinib), periplasmatic, no gene assigned.
- Chloramphenicol + H+ + NADPH <=> H2O + NADP+ + Nitrosochloramphenicol in the cytosol. Chloramphenicol Microbiota nitroreduction, encoded by 1217647.3.861.peg.
- 4 H+ [cytosol] + 0.5 O2 [cytosol] + Ubiquinol-8 [cytosol] => H2O [cytosol] + 4 H+ [periplasm] + Ubiquinone-8 [cytosol]. Cytochrome Cbb3 oxidase (Ubiquinol), periplasmatic, no gene assigned.
- Clonazepam + 3 H+ + 3 NADPH <=> 7-Aminoclonazepam + 2 H2O + 3 NADP+ in the cytosol. Clonazepam Microbiota nitroreduction, encoded by 1217647.3.861.peg.
- ATP [cytosol] + H2O [cytosol] + potassium [periplasm] => ADP [cytosol] + H+ [periplasm] + potassium [cytosol] + phosphate [cytosol]. H+/K+ Gastric/Non-Gastric P-ATPase And ABC ATPase, periplasmatic (EC 3.6.3.10, 3.6.3.12), no gene assigned.
- 3 H+ + 3 NADPH + Nitrazepam, Benzalin, Neozepam <=> 7-Amino Nitrozepam + 2 H2O + 3 NADP+ in the cytosol. Nitrazepam Microbiota nitroreduction, encoded by 1217647.3.861.peg.
- 2 H+ [periplasm] + NADH [cytosol] + NADP+ [cytosol] => 2 H+ [cytosol] + NAD+ [cytosol] + NADPH [cytosol]. NAD(P) transhydrogenase, periplasmatic (EC 1.6.1.1), no gene assigned.

Subsystem: Drug metabolism